De Novo Triacylglycerol Biosynthesis TG(14:1(9Z)/15:0/18:0) (SMP0088381, PW089400)

Organism: Rattus norvegicus
Category: Metabolic

Reactions and transport:
1. NADH + Dihydroxyacetone phosphate + Hydrogen Ion => NAD + Glycerol 3-phosphate; catalyst: Glycerol-3-phosphate dehydrogenase [NAD(+)], cytoplasmic (Gpd1l)
2. Myristoleoyl-CoA + Glycerol 3-phosphate => Coenzyme A + LPA(14:1(9Z)/0:0); catalyst: Glycerol-3-phosphate acyltransferase 2, mitochondrial (Gpat2)
3. Transport: LPA(14:1(9Z)/0:0) [Mitochondrial Outer Membrane] => LPA(14:1(9Z)/0:0) [Endoplasmic Reticulum Membrane]
4. Pentadecanoyl-CoA + LPA(14:1(9Z)/0:0) => Coenzyme A + PA(14:1(9Z)/15:0); catalyst: 1-acylglycerol-3-phosphate O-acyltransferase 1
5. Water + PA(14:1(9Z)/15:0) => DG(14:1(9Z)/15:0/0:0) + Phosphate; catalyst: Lipin 2
6. Stearoyl-CoA + DG(14:1(9Z)/15:0/0:0) => Coenzyme A + TG(14:1(9Z)/15:0/18:0); catalyst: Diacylglycerol O-acyltransferase (Dgat1)

Linked pathways:
Glycolysis via Dihydroxyacetone phosphate

Proteins:
Glycerol-3-phosphate dehydrogenase [NAD(+)] (Gpd1l, D3ZAP9); Glycerol-3-phosphate acyltransferase 2, mitochondrial (Gpat2, D3ZI76); 1-acylglycerol-3-phosphate O-acyltransferase 1; Lipin 2; Diacylglycerol O-acyltransferase 1 (Dgat1, Q9ERM3)

Metabolites:
Coenzyme A; DG(14:1(9Z)/15:0/0:0); Dihydroxyacetone phosphate; Glycerol 3-phosphate; Hydrogen Ion; LPA(14:1(9Z)/0:0); Myristoleoyl-CoA; NAD; NADH; PA(14:1(9Z)/15:0); Pentadecanoyl-CoA; Phosphate; Stearoyl-CoA; TG(14:1(9Z)/15:0/18:0); Water

Description:
A triglyceride (TG, triacylglycerol, TAG, or triacylglyceride) is an ester derived from glycerol and three fatty acids. Triglycerides are the main constituents of body fat in humans and other animals, as well as vegetable fat. They are also present in the blood to enable the bidirectional transference of adipose fat and blood glucose from the liver, and are a major component of human skin oils (Wikipedia). De novo biosynthesis of triglycerides is also known as the phosphatidic acid pathway, and it is mainly associated with the liver and adipose tissue. All membrane-localized enzymes are coloured dark green in the image. First, dihydroxyacetone phosphate (or glycerone phosphate) from glycolysis is used by the cytosolic enzyme glycerol-3-phosphate dehydrogenase [NAD(+)] to synthesize sn-glycerol 3-phosphate. Second, the mitochondrial outer membrane enzyme glycerol-3-phosphate acyltransferase esterifies an acyl-group to the sn-1 position of sn-glycerol 3-phosphate to form 1-acyl-sn-glycerol 3-phosphate (lysophosphatidic acid or LPA). The next three steps are localized to the endoplasmic reticulum membrane. The enzyme 1-acyl-sn-glycerol-3-phosphate acyltransferase converts LPA into phosphatidic acid (1,2-diacyl-sn-glycerol 3-phosphate) by esterifying an acyl-group to the sn-2 position of the glycerol backbone. Next, magnesium-dependent phosphatidate phosphatase catalyzes the conversion of phosphatidic acid into diacylglycerol. Last, the enzyme diacylglycerol O-acyltransferase synthesizes triacylglycerol from diacylglycerol and a fatty acyl-CoA.